Model Exported from COBRA Toolbox (emilpaulitz/PCM): MetaCyc:NAD salvage pathway V (PNC V cycle)
Organism: an organism or community that the file does not name
4 reactions.

1. deamido-NAD+:L-glutamine amido-ligase (AMP-forming) (R00257), EC 6.3.5.1
   H2O, water + Adenosine 5-triphosphate + Glutamine + Deamino-NAD+ + 0.448082 prot_standard => Adenosine 5-monophosphate + Diphosphate, Pyrophosphate + Glutamate + H+, proton + NAD+  (chloroplast)
   Note: Evidence and GPR from Uniprot or BRENDA

2. nicotinamide amidohydrolase (R01268), EC 3.5.1.19
   H2O, water + H+, proton + Nicotinamide + 0.448082 prot_standard => Nicotinate + Ammonia  (chloroplast)
   Note: Evidence and GPR from Uniprot or BRENDA

3. 5-phospho-alpha-D-ribose 1-diphosphate:nicotinate ligase (ADP, diphosphate-forming) (R01724), EC 6.3.4.21
   H2O, water + Adenosine 5-triphosphate + Nicotinate + 5-Phosphoribosyl 1-pyrophosphate + 0.448082 prot_standard => Adenosine 5-diphosphate + Orthophosphate + Diphosphate, Pyrophosphate + H+, proton + Nicotinic acid ribonucleotide  (chloroplast)
   Note: Evidence and GPR from Uniprot or BRENDA

4. ATP:nicotinamide-nucleotide adenylyltransferase (R03005), EC 2.7.7.1, 2.7.7.18
   Adenosine 5-triphosphate + H+, proton + Nicotinic acid ribonucleotide + 0.448082 prot_standard => Diphosphate, Pyrophosphate + Deamino-NAD+  (chloroplast)
   Note: Evidence and GPR from Uniprot or BRENDA